One subsystem of AGORA2 Bifidobacterium bifidum ATCC 29521, a genome-scale metabolic model of Bifidobacterium bifidum ATCC 29521, version 2.01: 113 reactions and 11 genes.

1. myristoyl-1-acylglycerol-3-phosphate O-acyltransferase, EC 2.3.1.51
   1-tetradecanoyl-sn-glycerol 3-phosphate + Tetradecanoyl-CoA (n-C14:0CoA) → Coenzyme A + 1,2-ditetradecanoyl-sn-glycerol 3-phosphate  (cytosol)
   Genes: BBBF_RS01330 or BBBF_RS06250
   MetaNetX MNXR94333

2. CDP-diacylglycerol synthetase (n-C14:0), EC 2.7.7.41
   CTP + proton + 1,2-ditetradecanoyl-sn-glycerol 3-phosphate → CDP-1,2-ditetradecanoylglycerol + Diphosphate  (cytosol)
   Genes: BBBF_RS05245
   MetaNetX MNXR82152

3. Phosphatidylglycerol synthase (n-C14:0), EC 2.7.8.5
   CDP-1,2-ditetradecanoylglycerol + Glycerol 3-phosphate → CMP + proton + Phosphatidylglycerophosphate (ditetradecanoyl, n-C14:0)  (cytosol)
   Genes: pgsA or BBBF_RS04890
   MetaNetX MNXR69693

4. palmitoyl-1-acylglycerol-3-phosphate O-acyltransferase, EC 2.3.1.51
   1-hexadecanoyl-sn-glycerol 3-phosphate + Palmitoyl-CoA (n-C16:0CoA) → Coenzyme A + 1,2-dihexadecanoyl-sn-glycerol 3-phosphate  (cytosol)
   Genes: BBBF_RS01330 or BBBF_RS06250
   MetaNetX MNXR94332

5. CDP-diacylglycerol synthetase (n-C16:0), EC 2.7.7.41
   CTP + proton + 1,2-dihexadecanoyl-sn-glycerol 3-phosphate → CDP-1,2-dihexadecanoylglycerol + Diphosphate  (cytosol)
   Genes: BBBF_RS05245
   MetaNetX MNXR82153

6. Phosphatidylglycerol synthase (n-C16:0), EC 2.7.8.5
   CDP-1,2-dihexadecanoylglycerol + Glycerol 3-phosphate → CMP + proton + Phosphatidylglycerophosphate (dihexadecanoyl, n-C16:0)  (cytosol)
   Genes: pgsA or BBBF_RS04890
   MetaNetX MNXR69695

7. anteisopentadecanoyl-1-acylglycerol-3-phosphate O-acyltransferase, EC 2.3.1.51
   1-anteisopentadecanoyl-sn-glycerol 3-phosphate (12-methyl-tetradecanoyl, anteiso-C15) + fa4coa,Anteiso-C15:0 CoA Anteisopentadecanoyl-CoA → Coenzyme A + proton + 1,2-dianteisopentadecanoyl-sn-glycerol 3-phosphate (12-methyl-tetradecanoyl, anteiso-C15)  (cytosol)
   Genes: BBBF_RS06250 or BBBF_RS01330
   MetaNetX MNXR28675

8. anteisopentadecanoyl-phosphatidate cytidylyltransferase, EC 2.7.7.41
   CTP + proton + 1,2-dianteisopentadecanoyl-sn-glycerol 3-phosphate (12-methyl-tetradecanoyl, anteiso-C15) → CDP-1,2-dianteisopentadecanoylglycerol (12-methyl-tetradecanoyl, anteiso-C15) + Diphosphate  (cytosol)
   Genes: BBBF_RS05245
   MetaNetX MNXR80505

9. anteisopentadecanoyl-CDPdiacylglycerolsn-glycerol-3-phosphate 3-phosphatidyltransferase, EC 2.7.8.5
   CDP-1,2-dianteisopentadecanoylglycerol (12-methyl-tetradecanoyl, anteiso-C15) + Glycerol 3-phosphate → CMP + proton + Phosphatidylglycerophosphate (12-methyl-tetradecanoyl, anteiso-C15)  (cytosol)
   Genes: BBBF_RS04890 or pgsA
   MetaNetX MNXR28720

10. isotetradecanoyl-1-acylglycerol-3-phosphate O-acyltransferase, EC 2.3.1.51
   1-isotetradecanoyl-sn-glycerol 3-phosphate (12-methyl-tridecanoyl, iso-C14) + fa1coa,Iso-C14:0 CoA Isotetradecanoyl-CoA → Coenzyme A + proton + 1,2-diisotetradecanoyl-sn-glycerol 3-phosphate (12-methyl-tridecanoyl, iso-C14)  (cytosol)
   Genes: BBBF_RS06250 or BBBF_RS01330
   MetaNetX MNXR28673

11. isotetradecanoyl-phosphatidate cytidylyltransferase, EC 2.7.7.41
   CTP + proton + 1,2-diisotetradecanoyl-sn-glycerol 3-phosphate (12-methyl-tridecanoyl, iso-C14) → CDP-1,2-diisotetradecanoylglycerol (12-methyl-tridecanoyl, iso-C14) + Diphosphate  (cytosol)
   Genes: BBBF_RS05245
   MetaNetX MNXR80503

12. isotetradecanoyl-CDPdiacylglycerolsn-glycerol-3-phosphate 3-phosphatidyltransferase, EC 2.7.8.5
   CDP-1,2-diisotetradecanoylglycerol (12-methyl-tridecanoyl, iso-C14) + Glycerol 3-phosphate → CMP + proton + Phosphatidylglycerophosphate (12-methyltridecanoyl, iso-C14)  (cytosol)
   Genes: pgsA or BBBF_RS04890
   MetaNetX MNXR28718

13. isopentadecanoyl-1-acylglycerol-3-phosphate O-acyltransferase, EC 2.3.1.51
   1-isopentadecanoyl-sn-glycerol 3-phosphate (13-methyl-tetradecanoyl, iso-C15) + fa3coa,Iso-C15:0 CoA Isopentadecanoyl-CoA → Coenzyme A + proton + 1,2-diisopentadecanoyl-sn-glycerol 3-phosphate (13-methyl-tetradecanoyl, iso-C15)  (cytosol)
   Genes: BBBF_RS01330 or BBBF_RS06250
   MetaNetX MNXR28674

14. isopentadecanoyl-phosphatidate cytidylyltransferase, EC 2.7.7.41
   CTP + proton + 1,2-diisopentadecanoyl-sn-glycerol 3-phosphate (13-methyl-tetradecanoyl, iso-C15) → CDP-1,2-diisopentadecanoylglycerol (13-methyl-tetradecanoyl, iso-C15) + Diphosphate  (cytosol)
   Genes: BBBF_RS05245
   MetaNetX MNXR80504

15. isopentadecanoyl-CDPdiacylglycerolsn-glycerol-3-phosphate 3-phosphatidyltransferase, EC 2.7.8.5
   CDP-1,2-diisopentadecanoylglycerol (13-methyl-tetradecanoyl, iso-C15) + Glycerol 3-phosphate → CMP + proton + Phosphatidylglycerophosphate (13-methyltetradecanoyl, iso-C15)  (cytosol)
   Genes: pgsA or BBBF_RS04890
   MetaNetX MNXR28719

16. isohexadecanoyl-1-acylglycerol-3-phosphate O-acyltransferase, EC 2.3.1.51
   1-isohexadecanoyl-sn-glycerol 3-phosphate (14-methyl-pentadecanoyl, iso-C16) + fa6coa,Iso-C16:0 CoA Isohexadecanoyl-CoA → Coenzyme A + proton + 1,2-diisohexadecanoyl-sn-glycerol 3-phosphate (14-methyl-pentadecanoyl, iso-C16)  (cytosol)
   Genes: BBBF_RS06250 or BBBF_RS01330
   MetaNetX MNXR28676

17. isohexadecanoyl-phosphatidate cytidylyltransferase, EC 2.7.7.41
   CTP + proton + 1,2-diisohexadecanoyl-sn-glycerol 3-phosphate (14-methyl-pentadecanoyl, iso-C16) → CDP-1,2-diisohexadecanoylglycerol (14-methyl-pentadecanoyl, iso-C16) + Diphosphate  (cytosol)
   Genes: BBBF_RS05245
   MetaNetX MNXR80506

18. isohexadecanoyl-CDPdiacylglycerolsn-glycerol-3-phosphate 3-phosphatidyltransferase, EC 2.7.8.5
   CDP-1,2-diisohexadecanoylglycerol (14-methyl-pentadecanoyl, iso-C16) + Glycerol 3-phosphate → CMP + proton + Phosphatidylglycerophosphate (14-methylpentadecanoyl, iso-C16)  (cytosol)
   Genes: pgsA or BBBF_RS04890
   MetaNetX MNXR28721

19. 1-tetradecanoyl-sn-glycerol 3-phosphate O-acyltransferase (n-C12:0), EC 2.3.1.51
   1-acyl-sn-glycerol 3-phosphate(2-) + Dodecanoyl-ACP (n-C12:0ACP) → acyl carrier protein + 1,2-didodecanoyl-sn-glycerol 3-phosphate  (cytosol)
   Genes: BBBF_RS06250 or BBBF_RS01330
   MetaNetX MNXR68311

20. CDP-diacylglycerol synthetase (n-C12:0), EC 2.7.7.41
   CTP + proton + 1,2-didodecanoyl-sn-glycerol 3-phosphate → CDP-1,2-didodecanoylglycerol + Diphosphate  (cytosol)
   Genes: BBBF_RS05245
   MetaNetX MNXR68647

21. Phosphatidylglycerol synthase (n-C12:0), EC 2.7.8.5
   CDP-1,2-didodecanoylglycerol + Glycerol 3-phosphate → CMP + proton + Phosphatidylglycerophosphate (didodecanoyl, n-C12:0)  (cytosol)
   Genes: pgsA or BBBF_RS04890
   MetaNetX MNXR69692

22. 1-tetradecanoyl-sn-glycerol 3-phosphate O-acyltransferase (n-C14:0), EC 2.3.1.51
   1-tetradecanoyl-sn-glycerol 3-phosphate + Myristoyl-ACP (n-C14:0ACP) → acyl carrier protein + 1,2-ditetradecanoyl-sn-glycerol 3-phosphate  (cytosol)
   Genes: BBBF_RS01330 or BBBF_RS06250
   MetaNetX MNXR81582

23. 1-tetradec-7-enoyl-sn-glycerol 3-phosphate O-acyltransferase (n-C14:1), EC 2.3.1.51
   1-tetradec-7-enoyl-sn-glycerol 3-phosphate + cis-tetradec-7-enoyl-[acyl-carrier protein] (n-C14:1) → acyl carrier protein + 1,2-ditetradec-7-enoyl-sn-glycerol 3-phosphate  (cytosol)
   Genes: BBBF_RS01330 or BBBF_RS06250
   MetaNetX MNXR68313

24. CDP-diacylglycerol synthetase (n-C14:1), EC 2.7.7.41
   CTP + proton + 1,2-ditetradec-7-enoyl-sn-glycerol 3-phosphate → CDP-1,2-ditetradec-7-enoylglycerol + Diphosphate  (cytosol)
   Genes: BBBF_RS05245
   MetaNetX MNXR68649

25. Phosphatidylglycerol synthase (n-C14:1), EC 2.7.8.5
   CDP-1,2-ditetradec-7-enoylglycerol + Glycerol 3-phosphate → CMP + proton + Phosphatidylglycerophosphate (ditetradec-7-enoyl, n-C14:1)  (cytosol)
   Genes: BBBF_RS04890 or pgsA
   MetaNetX MNXR69694

26. 1-hexadecanoyl-sn-glycerol 3-phosphate O-acyltransferase (n-C16:0), EC 2.3.1.51
   1-hexadecanoyl-sn-glycerol 3-phosphate + Palmitoyl-ACP (n-C16:0ACP) → acyl carrier protein + 1,2-dihexadecanoyl-sn-glycerol 3-phosphate  (cytosol)
   Genes: BBBF_RS01330 or BBBF_RS06250
   MetaNetX MNXR81583

27. 1-hexadec-7-enoyl-sn-glycerol 3-phosphate O-acyltransferase (n-C16:1), EC 2.3.1.51
   1-hexadec-9-enoyl-sn-glycerol 3-phosphate + cis-hexadec-9-enoyl-[acyl-carrier protein] (n-C16:1) → acyl carrier protein + 1,2-dihexadec-9-enoyl-sn-glycerol 3-phosphate  (cytosol)
   Genes: BBBF_RS06250 or BBBF_RS01330
   MetaNetX MNXR81585

28. CDP-diacylglycerol synthetase (n-C16:1), EC 2.7.7.41
   CTP + proton + 1,2-dihexadec-9-enoyl-sn-glycerol 3-phosphate → CDP-1,2-dihexadec-9-enoylglycerol + Diphosphate  (cytosol)
   Genes: BBBF_RS05245
   MetaNetX MNXR68652

29. Phosphatidylglycerol synthase (n-C16:1), EC 2.7.8.5
   CDP-1,2-dihexadec-9-enoylglycerol + Glycerol 3-phosphate → CMP + proton + Phosphatidylglycerophosphate (dihexadec-9-enoyl, n-C16:1)  (cytosol)
   Genes: BBBF_RS04890 or pgsA
   MetaNetX MNXR69697

30. 1-octadec-7-enoyl-sn-glycerol 3-phosphate O-acyltransferase (n-C18:1), EC 2.3.1.51
   1-octadec-11-enoyl-sn-glycerol 3-phosphate + cis-octadec-11-enoyl-[acyl-carrier protein] (n-C18:1) → acyl carrier protein + 1,2-dioctadec-11-enoyl-sn-glycerol 3-phosphate  (cytosol)
   Genes: BBBF_RS06250 or BBBF_RS01330
   MetaNetX MNXR81588

31. CDP-diacylglycerol synthetase (n-C18:1), EC 2.7.7.41
   CTP + proton + 1,2-dioctadec-11-enoyl-sn-glycerol 3-phosphate → CDP-1,2-dioctadec-11-enoylglycerol + Diphosphate  (cytosol)
   Genes: BBBF_RS05245
   MetaNetX MNXR68654

32. Phosphatidylglycerol synthase (n-C18:1), EC 2.7.8.5
   CDP-1,2-dioctadec-11-enoylglycerol + Glycerol 3-phosphate → CMP + proton + Phosphatidylglycerophosphate (dioctadec-11-enoyl, n-C18:1)  (cytosol)
   Genes: pgsA or BBBF_RS04890
   MetaNetX MNXR69699

33. Glycerophosphodiester Phosphodiesterase (Glycerophosphocholine), EC 3.1.4.2, 3.1.4.46
   sn-Glycero-3-phosphocholine + Water → Choline + Glycerol 3-phosphate + proton  (cytosol)
   Genes: BBBF_RS01345 or BBBF_RS01210
   Rhea 16064; KEGG R01030; MetaNetX MNXR100410

34. glycerol-3-phosphate acyltransferase (C18:0), EC 2.3.1.15
   Glycerol 3-phosphate + Octadecanoyl-ACP (n-C18:0ACP) → 1-octadecanoyl-sn-glycerol 3-phosphate + acyl carrier protein  (cytosol)
   MetaNetX MNXR82926

35. stearoyl-1-acylglycerol-3-phosphate O-acyltransferase, EC 2.3.1.51
   1-octadecanoyl-sn-glycerol 3-phosphate + Stearoyl-CoA (n-C18:0CoA) → Coenzyme A + 1,2-dioctadecanoyl-sn-glycerol 3-phosphate  (cytosol)
   Genes: BBBF_RS06250 or BBBF_RS01330
   MetaNetX MNXR94334

36. CDP-diacylglycerol synthetase (n-C18:0), EC 2.7.7.41
   CTP + proton + 1,2-dioctadecanoyl-sn-glycerol 3-phosphate → CDP-1,2-dioctadecanoylglycerol + Diphosphate  (cytosol)
   Genes: BBBF_RS05245
   MetaNetX MNXR82154

37. Phosphatidylglycerol synthase (n-C18:0), EC 2.7.8.5
   CDP-1,2-dioctadecanoylglycerol + Glycerol 3-phosphate → CMP + proton + Phosphatidylglycerophosphate (dioctadecanoyl, n-C18:0)  (cytosol)
   Genes: BBBF_RS04890 or pgsA
   MetaNetX MNXR69698

38. phosphatidylglycerol phosphate phosphatase (n-C18:0), EC 3.1.3.27
   Water + Phosphatidylglycerophosphate (dioctadecanoyl, n-C18:0) → Phosphatidylglycerol (dioctadecanoyl, n-C18:0) + hydrogenphosphate  (cytosol)
   MetaNetX MNXR69686

39. stearoyl-cardiolipin synthase, EC 2.7.8.-
   2 Phosphatidylglycerol (dioctadecanoyl, n-C18:0) ⇌ cardiolipin (tetraoctadecanoyl, n-C18:0) + Glycerol  (cytosol)
   MetaNetX MNXR80555

40. anteisoheptadecanoyl-cardiolipin synthase, EC 2.7.8.-
   2 Phosphatidylglycerol (14-methyl-hexadecanoyl, anteiso-C17) ⇌ cardiolipin (14-methyl-hexadecanoyl, anteiso-C17) + Glycerol  (cytosol)
   MetaNetX MNXR80557

41. isoheptadecanoyl-cardiolipin synthase, EC 2.7.8.-
   2 Phosphatidylglycerol (15-methyl-hexadecanoyl, iso-C17) ⇌ cardiolipin (15-methyl-hexadecanoyl, iso-C17) + Glycerol  (cytosol)
   MetaNetX MNXR80556

42. Glycerol Kinase, EC 2.7.1.30
   ATP + Glycerol → ADP + Glycerol 3-phosphate + proton  (cytosol)
   Rhea 21647; KEGG R00847; MetaNetX MNXR100348

43. anteisoheptadecanoyl-glycerol-3-phosphate O-acyltransferase, EC 2.3.1.15
   fa12coa,Anteiso-C17:0 CoA Anteisoheptadecanoyl-CoA + Glycerol 3-phosphate → 1-anteisoheptadecanoyl-sn-glycerol 3-phosphate (14-methyl-hexadecanoyl, anteiso-C17) + Coenzyme A  (cytosol)
   MetaNetX MNXR28663

44. anteisoheptadecanoyl-1-acylglycerol-3-phosphate O-acyltransferase, EC 2.3.1.51
   1-anteisoheptadecanoyl-sn-glycerol 3-phosphate (14-methyl-hexadecanoyl, anteiso-C17) + fa12coa,Anteiso-C17:0 CoA Anteisoheptadecanoyl-CoA → Coenzyme A + 1,2-dianteisoheptadecanoyl-sn-glycerol 3-phosphate (14-methyl-hexadecanoyl, anteiso-C17)  (cytosol)
   Genes: BBBF_RS06250 or BBBF_RS01330
   MetaNetX MNXR28671

45. anteisoheptadecanoyl-phosphatidate cytidylyltransferase, EC 2.7.7.41
   CTP + proton + 1,2-dianteisoheptadecanoyl-sn-glycerol 3-phosphate (14-methyl-hexadecanoyl, anteiso-C17) → CDP-1,2-dianteisoheptadecanoylglycerol (14-methyl-hexadecanoyl, anteiso-C17) + Diphosphate  (cytosol)
   Genes: BBBF_RS05245
   MetaNetX MNXR80502

46. anteisoheptadecanoyl-CDPdiacylglycerolsn-glycerol-3-phosphate 3-phosphatidyltransferase, EC 2.7.8.5
   CDP-1,2-dianteisoheptadecanoylglycerol (14-methyl-hexadecanoyl, anteiso-C17) + Glycerol 3-phosphate → CMP + proton + Phosphatidylglycerophosphate (14-methyl-hexadecanoyl, anteiso-C17)  (cytosol)
   Genes: BBBF_RS04890 or pgsA
   MetaNetX MNXR28717

47. anteisoheptadecanoyl-Phosphatidylglycerophosphate phosphohydrolase, EC 3.1.3.27
   Water + Phosphatidylglycerophosphate (14-methyl-hexadecanoyl, anteiso-C17) → Phosphatidylglycerol (14-methyl-hexadecanoyl, anteiso-C17) + hydrogenphosphate  (cytosol)
   MetaNetX MNXR28723

48. anteisoheptadecanoyl-CDPdiacylglycerol-serine O-phosphatidyltransferase, EC 2.7.8.8
   CDP-1,2-dianteisoheptadecanoylglycerol (14-methyl-hexadecanoyl, anteiso-C17) + L-serine → CMP + proton + Phosphatidylserine (14-methyl-hexadecanoyl, anteiso-C17)  (cytosol)
   MetaNetX MNXR28684

49. anteisoheptadecanoyl-phosphatidylserine decarboxylase, EC 4.1.1.65
   proton + Phosphatidylserine (14-methyl-hexadecanoyl, anteiso-C17) → Carbon dioxide + Phosphatidylethanolamine (14-methyl-hexadecanoyl, anteiso-C17)  (cytosol)
   MetaNetX MNXR28690

50. anteisoheptadecanoyl-phosphatidic acid phosphatase, EC 3.1.3.4
   Water + 1,2-dianteisoheptadecanoyl-sn-glycerol 3-phosphate (14-methyl-hexadecanoyl, anteiso-C17) → 1,2-Dianteisoheptadecanoyl-sn-glycerol + hydrogenphosphate  (cytosol)
   MetaNetX MNXR28696

51. anteisoheptadecanoyl-UDP-glucosyltransferase (monoglucosyl)
   1,2-Dianteisoheptadecanoyl-sn-glycerol + UDPglucose ⇌ proton + Monoglucosyl-1,2 dianteisoheptadecanoylglycerol + UDP  (cytosol)
   MetaNetX MNXR80529

52. anteisoheptadecanoyl-UDP-glucosyltransferase (diglucosyl)
   Monoglucosyl-1,2 dianteisoheptadecanoylglycerol + UDPglucose ⇌ Diglucosyl-1,2 dianteisoheptadecanoylglycerol + proton + UDP  (cytosol)
   MetaNetX MNXR80520

53. isoheptadecanoyl-glycerol-3-phosphate O-acyltransferase, EC 2.3.1.15
   Glycerol 3-phosphate + fa11coa, Iso-C17:0 CoA Isoheptadecanoyl-CoA → 1-isoheptadecanoyl-sn-glycerol 3-phosphate (15-methyl-hexadecanoyl, iso-C17) + Coenzyme A  (cytosol)
   MetaNetX MNXR28662

54. isoheptadecanoyl-1-acylglycerol-3-phosphate O-acyltransferase, EC 2.3.1.51
   1-isoheptadecanoyl-sn-glycerol 3-phosphate (15-methyl-hexadecanoyl, iso-C17) + fa11coa, Iso-C17:0 CoA Isoheptadecanoyl-CoA → Coenzyme A + 1,2-diisoheptadecanoyl-sn-glycerol 3-phosphate (15-methyl-hexadecanoyl, iso-C17)  (cytosol)
   Genes: BBBF_RS06250 or BBBF_RS01330
   MetaNetX MNXR28672

55. isoheptadecanoyl-phosphatidate cytidylyltransferase, EC 2.7.7.41
   CTP + proton + 1,2-diisoheptadecanoyl-sn-glycerol 3-phosphate (15-methyl-hexadecanoyl, iso-C17) → CDP-1,2-diisoheptadecanoylglycerol (15-methyl-hexadecanoyl, iso-C17) + Diphosphate  (cytosol)
   Genes: BBBF_RS05245
   MetaNetX MNXR80501

56. isoheptadecanoyl-CDPdiacylglycerolsn-glycerol-3-phosphate 3-phosphatidyltransferase, EC 2.7.8.5
   CDP-1,2-diisoheptadecanoylglycerol (15-methyl-hexadecanoyl, iso-C17) + Glycerol 3-phosphate → CMP + proton + Phosphatidylglycerophosphate (15-methyl-hexadecanoyl, iso-C17)  (cytosol)
   Genes: pgsA or BBBF_RS04890
   MetaNetX MNXR28716

57. isoheptadecanoyl-Phosphatidylglycerophosphate phosphohydrolase, EC 3.1.3.27
   Water + Phosphatidylglycerophosphate (15-methyl-hexadecanoyl, iso-C17) → Phosphatidylglycerol (15-methyl-hexadecanoyl, iso-C17) + hydrogenphosphate  (cytosol)
   MetaNetX MNXR28722

58. isoheptadecanoyl-CDPdiacylglycerol-serine O-phosphatidyltransferase, EC 2.7.8.8
   CDP-1,2-diisoheptadecanoylglycerol (15-methyl-hexadecanoyl, iso-C17) + L-serine → CMP + proton + Phosphatidylserine (15-methyl-hexadecanoyl, iso-C17)  (cytosol)
   MetaNetX MNXR28683

59. isoheptadecanoyl-phosphatidylserine decarboxylase, EC 4.1.1.65
   proton + Phosphatidylserine (15-methyl-hexadecanoyl, iso-C17) → Carbon dioxide + Phosphatidylethanolamine (15-methyl-hexadecanoyl, iso-C17)  (cytosol)
   MetaNetX MNXR28689

60. isoheptadecanoyl-phosphatidic acid phosphatase, EC 3.1.3.4
   Water + 1,2-diisoheptadecanoyl-sn-glycerol 3-phosphate (15-methyl-hexadecanoyl, iso-C17) → 1,2-Diisoheptadecanoyl-sn-glycerol + hydrogenphosphate  (cytosol)
   MetaNetX MNXR28695

61. glycerol-3-phosphate cytidylyltransferase, EC 2.7.7.39
   CTP + Glycerol 3-phosphate + proton → CDPglycerol + Diphosphate  (cytosol)
   MetaNetX MNXR99874

62. Glycerol-3-Phosphate Dehydrogenase (NAD), EC 1.1.1.94
   Glycerol 3-phosphate + Nicotinamide adenine dinucleotide ⇌ Dihydroxyacetone phosphate + proton + Nicotinamide adenine dinucleotide - reduced  (cytosol)
   Genes: BBBF_RS01335
   MetaNetX MNXR2438

63. Alkaline Phosphatase, EC 3.1.3.1
   Dihydroxyacetone phosphate + Water → glycerone + hydrogenphosphate  (cytosol)
   Genes: phoA
   MetaNetX MNXR662

64. glycerol-3-phosphate dehydrogenase (NADP), EC 1.1.1.94
   Glycerol 3-phosphate + Nicotinamide adenine dinucleotide phosphate → Dihydroxyacetone phosphate + proton + Nicotinamide adenine dinucleotide phosphate - reduced  (cytosol)
   Genes: BBBF_RS01335
   Rhea 11099; KEGG R00844; MetaNetX MNXR99877

65. Phosphatidylserine syntase (n-C18:0), EC 2.7.8.8
   CDP-1,2-dioctadecanoylglycerol + L-serine → CMP + proton + phosphatidylserine (dioctadecanoyl, n-C18:0)  (cytosol)
   MetaNetX MNXR69817

66. Phosphatidylserine decarboxylase (n-C18:0), EC 4.1.1.65
   proton + phosphatidylserine (dioctadecanoyl, n-C18:0) → Carbon dioxide + phosphatidylethanolamine (dioctadecanoyl, n-C18:0)  (cytosol)
   MetaNetX MNXR69806

67. Phosphatidate phosphatase (n-C18:0), EC 3.1.3.4
   Water + 1,2-dioctadecanoyl-sn-glycerol 3-phosphate → 1,2-Diacyl-sn-glycerol (dioctadecanoyl, n-C18:0) + hydrogenphosphate  (cytosol)
   MetaNetX MNXR94236

68. diacylglycerol kinase (n-C18:0), EC 2.7.1.107
   1,2-Diacyl-sn-glycerol (dioctadecanoyl, n-C18:0) + ATP → ADP + proton + 1,2-dioctadecanoyl-sn-glycerol 3-phosphate  (cytosol)
   MetaNetX MNXR94183

69. 1-octadecanoyl-sn-glycerol 3-phosphate O-acyltransferase (n-C18:0), EC 2.3.1.51
   1-octadecanoyl-sn-glycerol 3-phosphate + Octadecanoyl-ACP (n-C18:0ACP) → acyl carrier protein + 1,2-dioctadecanoyl-sn-glycerol 3-phosphate  (cytosol)
   Genes: BBBF_RS06250 or BBBF_RS01330
   MetaNetX MNXR81586

70. Lysophospholipase L1 (2-acylglycerophosphotidate, n-C18:0), EC 3.1.1.5
   1-octadecanoyl-sn-glycerol 3-phosphate + Water → Glycerol 3-phosphate + proton + octadecanoate (n-C18:0)  (cytosol)
   Genes: BBBF_RS00060 or BBBF_RS00515
   MetaNetX MNXR69336

71. Lysophospholipase L1 (2-acylglycerophosphotidate, n-C12:0), EC 3.1.1.5
   1-acyl-sn-glycerol 3-phosphate(2-) + Water → laurate + Glycerol 3-phosphate + proton  (cytosol)
   Genes: BBBF_RS00060 or BBBF_RS00515
   MetaNetX MNXR3269

72. Lysophospholipase L1 (2-acylglycerophosphotidate, n-C14:0), EC 3.1.1.5
   1-tetradecanoyl-sn-glycerol 3-phosphate + Water → Glycerol 3-phosphate + proton + tetradecanoate (n-C14:0)  (cytosol)
   Genes: BBBF_RS00060 or BBBF_RS00515
   MetaNetX MNXR3270

73. Lysophospholipase L1 (2-acylglycerophosphotidate, n-C14:1), EC 3.1.1.5
   1-tetradec-7-enoyl-sn-glycerol 3-phosphate + Water → Glycerol 3-phosphate + proton + tetradecenoate (n-C14:1)  (cytosol)
   Genes: BBBF_RS00060 or BBBF_RS00515
   MetaNetX MNXR69333

74. Lysophospholipase L1 (2-acylglycerophosphotidate, n-C16:0), EC 3.1.1.5
   1-hexadecanoyl-sn-glycerol 3-phosphate + Water → Glycerol 3-phosphate + proton + Hexadecanoate (n-C16:0)  (cytosol)
   Genes: BBBF_RS00060 or BBBF_RS00515
   MetaNetX MNXR69334

75. Lysophospholipase L1 (2-acylglycerophosphotidate, n-C16:1), EC 3.1.1.5
   1-hexadec-9-enoyl-sn-glycerol 3-phosphate + Water → Glycerol 3-phosphate + proton + Hexadecenoate (n-C16:1)  (cytosol)
   Genes: BBBF_RS00060 or BBBF_RS00515
   MetaNetX MNXR80380

76. Lysophospholipase L1 (2-acylglycerophosphotidate, n-C18:1), EC 3.1.1.5
   1-octadec-11-enoyl-sn-glycerol 3-phosphate + Water → Glycerol 3-phosphate + proton + octadecenoate (n-C18:1)  (cytosol)
   Genes: BBBF_RS00060 or BBBF_RS00515
   MetaNetX MNXR69337

77. Lysophospholipase L1 (2-acylglycerophosphoethanolamine, n-C12:0), EC 3.1.1.5
   1-Acyl-sn-glycero-3-phosphoethanolamine (n-C12:0) + Water → laurate + sn-Glycero-3-phosphoethanolamine + proton  (cytosol)
   Genes: BBBF_RS00060 or BBBF_RS00515
   MetaNetX MNXR94194

78. Glycerophosphodiester phosphodiesterase (Glycerophosphoethanolamine), EC 3.1.4.46
   sn-Glycero-3-phosphoethanolamine + Water → Ethanolamine + Glycerol 3-phosphate + proton  (cytosol)
   Genes: BBBF_RS01345 or BBBF_RS01210
   MetaNetX MNXR2803

79. Lysophospholipase L1 (2-acylglycerophosphoethanolamine, n-C14:0), EC 3.1.1.5
   1-Acyl-sn-glycero-3-phosphoethanolamine (n-C14:0) + Water → sn-Glycero-3-phosphoethanolamine + proton + tetradecanoate (n-C14:0)  (cytosol)
   Genes: BBBF_RS00060 or BBBF_RS00515
   MetaNetX MNXR3277

80. Lysophospholipase L1 (2-acylglycerophosphoethanolamine, n-C14:1), EC 3.1.1.5
   1-Acyl-sn-glycero-3-phosphoethanolamine (n-C14:1) + Water → sn-Glycero-3-phosphoethanolamine + proton + tetradecenoate (n-C14:1)  (cytosol)
   Genes: BBBF_RS00060 or BBBF_RS00515
   MetaNetX MNXR94195

81. Lysophospholipase L1 (2-acylglycerophosphoethanolamine, n-C16:0), EC 3.1.1.5
   1-Acyl-sn-glycero-3-phosphoethanolamine (n-C16:0) + Water → sn-Glycero-3-phosphoethanolamine + proton + Hexadecanoate (n-C16:0)  (cytosol)
   Genes: BBBF_RS00060 or BBBF_RS00515
   MetaNetX MNXR3279

82. Lysophospholipase L1 (2-acylglycerophosphoethanolamine, n-C16:1), EC 3.1.1.5
   1-Acyl-sn-glycero-3-phosphoethanolamine (n-C16:1) + Water → sn-Glycero-3-phosphoethanolamine + proton + Hexadecenoate (n-C16:1)  (cytosol)
   Genes: BBBF_RS00060 or BBBF_RS00515
   MetaNetX MNXR94196

83. Lysophospholipase L1 (2-acylglycerophosphoethanolamine, n-C18:0), EC 3.1.1.5
   1-Acyl-sn-glycero-3-phosphoethanolamine (n-C18:0) + Water → sn-Glycero-3-phosphoethanolamine + proton + octadecanoate (n-C18:0)  (cytosol)
   Genes: BBBF_RS00060 or BBBF_RS00515
   MetaNetX MNXR80382

84. Lysophospholipase L1 (2-acylglycerophosphoethanolamine, n-C18:1), EC 3.1.1.5
   1-Acyl-sn-glycero-3-phosphoethanolamine (n-C18:1) + Water → sn-Glycero-3-phosphoethanolamine + proton + octadecenoate (n-C18:1)  (cytosol)
   Genes: BBBF_RS00060 or BBBF_RS00515
   MetaNetX MNXR80383

85. Lysophospholipase L1 (2-acylglycerophosphoglycerol, n-C12:0), EC 3.1.1.5
   1-Acyl-sn-glycero-3-phosphoglycerol (n-C12:0) + Water → laurate + Glycerophosphoglycerol + proton  (cytosol)
   Genes: BBBF_RS00060 or BBBF_RS00515
   MetaNetX MNXR94197

86. Glycerophosphodiester phosphodiesterase (Glycerophosphoglycerol), EC 3.1.4.46
   Glycerophosphoglycerol + Water → Glycerol 3-phosphate + Glycerol + proton  (cytosol)
   Genes: BBBF_RS01345 or BBBF_RS01210
   MetaNetX MNXR69183

87. Lysophospholipase L1 (2-acylglycerophosphoglycerol, n-C14:0), EC 3.1.1.5
   1-Acyl-sn-glycero-3-phosphoglycerol (n-C14:0) + Water → Glycerophosphoglycerol + proton + tetradecanoate (n-C14:0)  (cytosol)
   Genes: BBBF_RS00060 or BBBF_RS00515
   MetaNetX MNXR94198

88. Lysophospholipase L1 (2-acylglycerophosphoglycerol, n-C14:1), EC 3.1.1.5
   1-Acyl-sn-glycero-3-phosphoglycerol (n-C14:1) + Water → Glycerophosphoglycerol + proton + tetradecenoate (n-C14:1)  (cytosol)
   Genes: BBBF_RS00060 or BBBF_RS00515
   MetaNetX MNXR94199

89. Lysophospholipase L1 (2-acylglycerophosphoglycerol, n-C16:0), EC 3.1.1.5
   1-Acyl-sn-glycero-3-phosphoglycerol (n-C16:0) + Water → Glycerophosphoglycerol + proton + Hexadecanoate (n-C16:0)  (cytosol)
   Genes: BBBF_RS00060 or BBBF_RS00515
   MetaNetX MNXR94200

90. Lysophospholipase L1 (2-acylglycerophosphoglycerol, n-C16:1), EC 3.1.1.5
   1-Acyl-sn-glycero-3-phosphoglycerol (n-C16:1) + Water → Glycerophosphoglycerol + proton + Hexadecenoate (n-C16:1)  (cytosol)
   Genes: BBBF_RS00060 or BBBF_RS00515
   MetaNetX MNXR94201

91. Lysophospholipase L1 (2-acylglycerophosphoglycerol, n-C18:0), EC 3.1.1.5
   1-Acyl-sn-glycero-3-phosphoglycerol (n-C18:0) + Water → Glycerophosphoglycerol + proton + octadecanoate (n-C18:0)  (cytosol)
   Genes: BBBF_RS00060 or BBBF_RS00515
   MetaNetX MNXR94202

92. Lysophospholipase L1 (2-acylglycerophosphoglycerol, n-C18:1), EC 3.1.1.5
   1-Acyl-sn-glycero-3-phosphoglycerol (n-C18:1) + Water → Glycerophosphoglycerol + proton + octadecenoate (n-C18:1)  (cytosol)
   Genes: BBBF_RS00060 or BBBF_RS00515
   MetaNetX MNXR69346

93. Lysophospholipase L2 (2-acylglycerophosphotidate, n-C12:0), EC 3.1.1.5
   2-dodecanoyl-sn-glycerol 3-phosphate + Water → laurate + Glycerol 3-phosphate + 2 proton  (cytosol)
   Genes: BBBF_RS00060 or BBBF_RS00515
   MetaNetX MNXR69347

94. Lysophospholipase L2 (2-acylglycerophosphotidate, n-C14:0), EC 3.1.1.5
   2-tetradecanoyl-sn-glycerol 3-phosphate + Water → Glycerol 3-phosphate + 2 proton + tetradecanoate (n-C14:0)  (cytosol)
   Genes: BBBF_RS00060 or BBBF_RS00515
   MetaNetX MNXR69348

95. Lysophospholipase L2 (2-acylglycerophosphotidate, n-C14:1), EC 3.1.1.5
   2-tetradec-7-enoyl-sn-glycerol 3-phosphate + Water → Glycerol 3-phosphate + 2 proton + tetradecenoate (n-C14:1)  (cytosol)
   Genes: BBBF_RS00060 or BBBF_RS00515
   MetaNetX MNXR69349

96. Lysophospholipase L2 (2-acylglycerophosphotidate, n-C16:0), EC 3.1.1.5
   2-hexadecanoyl-sn-glycerol 3-phosphate + Water → Glycerol 3-phosphate + 2 proton + Hexadecanoate (n-C16:0)  (cytosol)
   Genes: BBBF_RS00060 or BBBF_RS00515
   MetaNetX MNXR83224

97. Lysophospholipase L2 (2-acylglycerophosphotidate, n-C16:1), EC 3.1.1.5
   2-hexadec-9-enoyl-sn-glycerol 3-phosphate + Water → Glycerol 3-phosphate + 2 proton + Hexadecenoate (n-C16:1)  (cytosol)
   Genes: BBBF_RS00060 or BBBF_RS00515
   MetaNetX MNXR80385

98. Lysophospholipase L2 (2-acylglycerophosphotidate, n-C18:0), EC 3.1.1.5
   2-octadecanoyl-sn-glycerol 3-phosphate + Water → Glycerol 3-phosphate + 2 proton + octadecanoate (n-C18:0)  (cytosol)
   Genes: BBBF_RS00060 or BBBF_RS00515
   MetaNetX MNXR83225

99. Lysophospholipase L2 (2-acylglycerophosphotidate, n-C18:1), EC 3.1.1.5
   2-octadec-11-enoyl-sn-glycerol 3-phosphate + Water → Glycerol 3-phosphate + 2 proton + octadecenoate (n-C18:1)  (cytosol)
   Genes: BBBF_RS00060 or BBBF_RS00515
   MetaNetX MNXR69352

100. Lysophospholipase L2 (2-acylglycerophosphoethanolamine, n-C12:0), EC 3.1.1.5
   2-Acyl-sn-glycero-3-phosphoethanolamine (n-C12:0) + Water → laurate + sn-Glycero-3-phosphoethanolamine + proton  (cytosol)
   Genes: BBBF_RS00060 or BBBF_RS00515
   MetaNetX MNXR94217

101. Lysophospholipase L2 (2-acylglycerophosphoethanolamine, n-C14:0), EC 3.1.1.5
   2-Acyl-sn-glycero-3-phosphoethanolamine (n-C14:0) + Water → sn-Glycero-3-phosphoethanolamine + proton + tetradecanoate (n-C14:0)  (cytosol)
   Genes: BBBF_RS00060 or BBBF_RS00515
   MetaNetX MNXR3312

102. Lysophospholipase L2 (2-acylglycerophosphoethanolamine, n-C14:1), EC 3.1.1.5
   2-Acyl-sn-glycero-3-phosphoethanolamine (n-C14:1) + Water → sn-Glycero-3-phosphoethanolamine + proton + tetradecenoate (n-C14:1)  (cytosol)
   Genes: BBBF_RS00060 or BBBF_RS00515
   MetaNetX MNXR94218

103. Lysophospholipase L2 (2-acylglycerophosphoethanolamine, n-C16:0), EC 3.1.1.5
   2-Acyl-sn-glycero-3-phosphoethanolamine (n-C16:0) + Water → sn-Glycero-3-phosphoethanolamine + proton + Hexadecanoate (n-C16:0)  (cytosol)
   Genes: BBBF_RS00060 or BBBF_RS00515
   MetaNetX MNXR69370

104. Lysophospholipase L2 (2-acylglycerophosphoethanolamine, n-C16:1), EC 3.1.1.5
   2-Acyl-sn-glycero-3-phosphoethanolamine (n-C16:1) + Water → sn-Glycero-3-phosphoethanolamine + proton + Hexadecenoate (n-C16:1)  (cytosol)
   Genes: BBBF_RS00060 or BBBF_RS00515
   MetaNetX MNXR94219

105. Lysophospholipase L2 (2-acylglycerophosphoethanolamine, n-C18:0), EC 3.1.1.5
   2-Acyl-sn-glycero-3-phosphoethanolamine (n-C18:0) + Water → sn-Glycero-3-phosphoethanolamine + proton + octadecanoate (n-C18:0)  (cytosol)
   Genes: BBBF_RS00060 or BBBF_RS00515
   MetaNetX MNXR69371

106. Lysophospholipase L2 (2-acylglycerophosphoethanolamine, n-C18:1), EC 3.1.1.5
   2-Acyl-sn-glycero-3-phosphoethanolamine (n-C18:1) + Water → sn-Glycero-3-phosphoethanolamine + proton + octadecenoate (n-C18:1)  (cytosol)
   Genes: BBBF_RS00060 or BBBF_RS00515
   MetaNetX MNXR94220

107. Lysophospholipase L2 (2-acylglycerophosphoglycerol, n-C12:0), EC 3.1.1.5
   2-Acyl-sn-glycero-3-phosphoglycerol (n-C12:0) + Water → laurate + Glycerophosphoglycerol + proton  (cytosol)
   Genes: BBBF_RS00060 or BBBF_RS00515
   MetaNetX MNXR94221

108. Lysophospholipase L2 (2-acylglycerophosphoglycerol, n-C14:0), EC 3.1.1.5
   2-Acyl-sn-glycero-3-phosphoglycerol (n-C14:0) + Water → Glycerophosphoglycerol + proton + tetradecanoate (n-C14:0)  (cytosol)
   Genes: BBBF_RS00060 or BBBF_RS00515
   MetaNetX MNXR94222

109. Lysophospholipase L2 (2-acylglycerophosphoglycerol, n-C14:1), EC 3.1.1.5
   2-Acyl-sn-glycero-3-phosphoglycerol (n-C14:1) + Water → Glycerophosphoglycerol + proton + tetradecenoate (n-C14:1)  (cytosol)
   Genes: BBBF_RS00060 or BBBF_RS00515
   MetaNetX MNXR94223

110. Lysophospholipase L2 (2-acylglycerophosphoglycerol, n-C16:0), EC 3.1.1.5
   2-Acyl-sn-glycero-3-phosphoglycerol (n-C16:0) + Water → Glycerophosphoglycerol + proton + Hexadecanoate (n-C16:0)  (cytosol)
   Genes: BBBF_RS00060 or BBBF_RS00515
   MetaNetX MNXR94224

111. Lysophospholipase L2 (2-acylglycerophosphoglycerol, n-C16:1), EC 3.1.1.5
   2-Acyl-sn-glycero-3-phosphoglycerol (n-C16:1) + Water → Glycerophosphoglycerol + proton + Hexadecenoate (n-C16:1)  (cytosol)
   Genes: BBBF_RS00060 or BBBF_RS00515
   MetaNetX MNXR94225

112. Lysophospholipase L2 (2-acylglycerophosphoglycerol, n-C18:0), EC 3.1.1.5
   2-Acyl-sn-glycero-3-phosphoglycerol (n-C18:0) + Water → Glycerophosphoglycerol + proton + octadecanoate (n-C18:0)  (cytosol)
   Genes: BBBF_RS00060 or BBBF_RS00515
   MetaNetX MNXR94226

113. Lysophospholipase L2 (2-acylglycerophosphoglycerol, n-C18:1), EC 3.1.1.5
   2-Acyl-sn-glycero-3-phosphoglycerol (n-C18:1) + Water → Glycerophosphoglycerol + proton + octadecenoate (n-C18:1)  (cytosol)
   Genes: BBBF_RS00060 or BBBF_RS00515
   MetaNetX MNXR94227

Subsystem: Glycerophospholipid metabolism